Arachidonic acid metabolism in Shigella sonnei (strain Ss046)
Subsystem of Path2Models BMID000000140468, a genome-scale metabolic model of Shigella sonnei (strain Ss046). It holds 4 reactions and 4 genes.
The model assigns no subsystems; reactions are grouped by the KEGG pathway of their KEGG reaction, so a group may be only a fragment of its pathway. Arrows are two-way because the pipeline did not curate directions.

1. Glutathione: 15-HPETE oxidoreductase (MNXR17089_i), EC 1.11.1.9
   15(S)-HPETE(1-) + 2 glutathione <-> glutathione disulfide(2-) + H2O + 15(S)-HETE(1-)  (intracellular)
   Genes: SSON_1448

2. Glutathione: 5-HPETE oxidoreductase (MNXR60350_i), EC 1.11.1.9
   2 glutathione + 5(S)-HPTE <-> glutathione disulfide(2-) + H2O + 5-hydroxy-6E,8Z,11Z,14Z-icosatetraenoate  (intracellular)
   Genes: SSON_1448

3. Phosphatidylcholine 2-acylhydrolase (MNXR48431_i), EC 3.1.1.4
   arachidonate + 1-acylglycerophosphocholine <-> a 1,2-diacyl-sn-glycero-3-phosphocholine + H2O  (intracellular)
   Genes: SSON_3995

4. (5-Glutamyl)-peptide:amino-acid 5-glutamyltransferase (MNXR59551_i), EC 2.3.2.2
   H(+) + an L-amino acid + leukotriene C4 <-> 5-L-glutamyl amino acid + leukotriene D4  (intracellular)
   Genes: SSON_3685 or MetaCyc_GJJF_3680_MONOMER

Genes: SSON_1448, SSON_3995, SSON_3685, MetaCyc_GJJF_3680_MONOMER